One subsystem of AGORA2 Staphylococcus aureus HI049C, a genome-scale metabolic model of Staphylococcus aureus HI049C, version 2.01: 5 reactions and 6 genes.

1. Hydroxymethylglutaryl CoA synthase, EC 2.3.3.10
   Coenzyme A + proton + Hydroxymethylglutaryl-CoA <-> Acetoacetyl-CoA + Acetyl-CoA + Water  (cytosol)
   Genes: SW5_RS16725 or SW5_RS17875

2. Mevalonate Kinase (ATP) Cytosol
   ATP + (R)-mevalonate -> (R)-5-phosphonatomevalonate(3-) + ADP + proton  (cytosol)
   Genes: SW5_RS06935

3. Phosphomevalonate Kinase, Cytosol
   (R)-5-phosphonatomevalonate(3-) + ATP -> (R)-5-Diphosphomevalonate + ADP  (cytosol)
   Genes: SW5_RS06945

4. Diphosphomevalonate Decarboxylase, Cytosol
   (R)-5-Diphosphomevalonate + ATP -> ADP + Carbon dioxide + Isopentenyl diphosphate + hydrogenphosphate  (cytosol)
   Genes: SW5_RS06940

5. Isopentenyl-Diphosphate D-Isomerase, EC 5.3.3.2
   Isopentenyl diphosphate <-> Dimethylallyl diphosphate  (cytosol)
   Genes: SW5_RS15740

Subsystem: Squalene and cholesterol synthesis